One subsystem of . (ModelSEED/MicrobiomeNotebooks), a genome-scale metabolic model of Eggerthella lenta DSM 2243: 13 reactions and 13 genes.
The model file names no subsystems; reactions are grouped by the subsystem or pathway that their identifiers have in BiGG, VMH, KEGG or MetaCyc, so a group may be only a fragment of its pathway.

1. ATP:shikimate 3-phosphotransferase, EC 2.7.1.71
   ATP + Shikimate => ADP + H+ + 3-phosphoshikimate  (cytosol)
   Genes: LPHMCO_00525 or LPHMCO_12980

2. Phosphoenolpyruvate:3-phosphoshikimate 5-O-(1-carboxyvinyl)-transferase, EC 2.5.1.19
   Phosphoenolpyruvate + 3-phosphoshikimate <=> Phosphate + 5-O--1-Carboxyvinyl-3-phosphoshikimate  (cytosol)
   Genes: LPHMCO_06770

3. 5-O-(1-Carboxyvinyl)-3-phosphoshikimate phosphate-lyase (chorismate-forming), EC 4.2.3.5
   5-O--1-Carboxyvinyl-3-phosphoshikimate => Phosphate + Chorismate  (cytosol)
   Genes: LPHMCO_12985

4. Chorismate pyruvatemutase, EC 5.4.99.5
   Chorismate => Prephenate  (cytosol)
   Genes: LPHMCO_06465 or LPHMCO_04815

5. Prephenate:NAD+ oxidoreductase(decarboxylating), EC 1.3.1.12
   NAD + Prephenate => NADH + CO2 + p-hydroxyphenylpyruvate  (cytosol)
   Genes: LPHMCO_06765 or LPHMCO_06770

6. Prephenate:NADP+ oxidoreductase(decarboxylating), EC 1.3.1.13
   NADP + Prephenate => NADPH + CO2 + p-hydroxyphenylpyruvate  (cytosol)
   Genes: LPHMCO_06765

7. prephenate hydro-lyase (decarboxylating; phenylpyruvate-forming), EC 4.2.1.51, 4.2.1.91
   H+ + Prephenate => H2O + CO2 + Phenylpyruvate  (cytosol)
   Genes: LPHMCO_06465 or LPHMCO_04815

8. L-arogenate:2-oxoglutarate aminotransferase, EC 2.6.1.57, 2.6.1.78
   Oxaloacetate + Pretyrosine <=> L-Aspartate + Prephenate  (cytosol)
   Genes: LPHMCO_01000

9. Shikimate:NADP+ 3-oxidoreductase, EC 1.1.1.25, 1.1.1.282
   NADP + Shikimate <=> NADPH + H+ + 3-Dehydroshikimate  (cytosol)
   Genes: LPHMCO_12990 or LPHMCO_12990

10. Phosphoenolpyruvate:D-erythrose-4-phosphate C-(1-carboxyvinyl)transferase (phosphate hydrolysing, 2-carboxy-2-oxoethyl-forming), EC 2.5.1.54, 4.1.2.15
   H2O + Phosphoenolpyruvate + D-Erythrose4-phosphate => Phosphate + DAHP  (cytosol)
   Genes: LPHMCO_04820

11. 2-Dehydro-3-deoxy-D-arabino-heptonate 7-phosphate phosphate-lyase (cyclyzing), EC 4.2.3.4
   DAHP => Phosphate + 5-Dehydroquinate  (cytosol)
   Genes: LPHMCO_12975

12. 3-Dehydroquinate hydro-lyase, EC 4.2.1.10
   5-Dehydroquinate => H2O + 3-Dehydroshikimate  (cytosol)
   Genes: LPHMCO_12970

13. 2-oxopropanal:D-fructose 1,6-bisphosphate glycerone-phosphotransferase, EC 2.2.1.11
   D-fructose-1,6-bisphosphate + 2-Oxopropanal <=> Glyceraldehyde3-phosphate + 6-deoxy-5-ketofructose 1-phosphate  (cytosol)
   Genes: LPHMCO_15180

Subsystem: Phenylalanine, tyrosine and tryptophan biosynthesis